Lipoic acid metabolism in an organism or community that the file does not name
Subsystem of Human_Database_251022 (norle/THG_The-Human-GEM-protocol), a genome-scale metabolic model of an organism or community that the file does not name. It holds 6 reactions and 4 genes.

reaction | equation | compartment | EC | gene rule | PMID
R03425_c: R03425_cytosol | Glycine + Lipoylprotein → [Protein]-S8-aminomethyldihydrolipoyllysine + CO2 | cytosol | 1.4.4.2 | GLDC | -
R04125_c: R04125_cytosol | [Protein]-S8-aminomethyldihydrolipoyllysine + Tetrahydrofolate → Dihydrolipoylprotein + 5,10-Methylenetetrahydrofolate + Ammonia | cytosol | 2.1.2.10 | AMT | -
R12428_c: R12428_cytosol | Octanoyl-[acp] + Glycine cleavage system H → [Glycine cleavage system H]-N6-octanoyl-L-lysine + Acyl-carrier protein | cytosol | 2.3.1.181 | LIPT2 | -
R12424_c: R12424_cytosol | [Glycine cleavage system H]-N6-octanoyl-L-lysine + [Fe-S] cluster scaffold protein carrying a [4Fe-4S]2+ cluster + S-Adenosyl-L-methionine + Reduced [2Fe-2S] ferredoxin + C00080 + H2O → Dihydrolipoylprotein + [Fe-S] cluster scaffold protein + Hydrogen sulfide + Fe2+ + L-Methionine + 5'-Deoxyadenosine + Oxidized [2Fe-2S] ferredoxin | cytosol | 2.8.1.8 | LIAS | -
R12427_c: R12427_cytosol | Octanoyl-[acp] + Lipoyl-carrier protein E2 → [Lipoyl-carrier protein E2]-N6-octanoyl-L-lysine + Acyl-carrier protein | cytosol | 2.3.1.181 | LIPT2 | -
R12423_c: R12423_cytosol | [Lipoyl-carrier protein E2]-N6-octanoyl-L-lysine + [Fe-S] cluster scaffold protein carrying a [4Fe-4S]2+ cluster + S-Adenosyl-L-methionine + Reduced [2Fe-2S] ferredoxin + C00080 + H2O → Enzyme N6-(dihydrolipoyl)lysine + [Fe-S] cluster scaffold protein + Hydrogen sulfide + Fe2+ + L-Methionine + 5'-Deoxyadenosine + Oxidized [2Fe-2S] ferredoxin | cytosol | 2.8.1.8 | LIAS | -

Genes: GLDC, LIPT2, LIAS, AMT